Lysine biosynthesis in Rhodotorula toruloides NP11
Subsystem of Rhodosporidium toruloides-GEM_v1.3.0 (ranaabarghout/kinGEMs), a genome-scale metabolic model of Rhodotorula toruloides NP11. It holds 16 reactions and 15 genes.
The model file names no subsystems; reactions are grouped by the subsystem or pathway that their identifiers have in BiGG, VMH, KEGG or MetaCyc, so a group may be only a fragment of its pathway.

1. aspartate kinase (r_0215), EC 2.7.2.4
   ATP + L-aspartate => 4-phospho-L-aspartate + ADP  (cytoplasm)
   Genes: RHTO_08097
   Note: Included by getModelFromHomology

2. aspartate-semialdehyde dehydrogenase (r_0219), EC 1.2.1.11
   4-phospho-L-aspartate + H+ + NADPH => L-aspartate 4-semialdehyde + NADP(+) + phosphate  (cytoplasm)
   Genes: RHTO_06811
   Note: Included by getModelFromHomology

3. homoserine dehydrogenase (NADH) (r_0546), EC 1.1.1.3
   H+ + L-aspartate 4-semialdehyde + NADH => L-homoserine + NAD  (cytoplasm)
   Genes: RHTO_05802
   Note: Included by getModelFromHomology

4. homoserine dehydrogenase (NADP) (r_0547), EC 1.1.1.3
   H+ + L-aspartate 4-semialdehyde + NADPH => L-homoserine + NADP(+)  (cytoplasm)
   Genes: RHTO_05802
   Note: Included by getModelFromHomology

5. homocitrate synthase (r_0543), EC 2.3.3.14
   2-oxoglutarate + acetyl-CoA + H2O => CoA + H+ + homocitrate  (nucleus)
   Genes: RHTO_06979
   Note: Included by getModelFromHomology

6. homocitrate synthase (r_1838), EC 2.3.3.14
   2-oxoglutarate + acetyl-CoA + H2O => CoA + H+ + homocitrate  (mitochondrion)
   Genes: RHTO_06979
   Note: Included by getModelFromHomology

7. 2-methylcitrate dehydratase (r_0027), EC 4.2.1.36
   homocitrate => but-1-ene-1,2,4-tricarboxylic acid + H2O  (mitochondrion)
   Genes: RHTO_05318
   Note: Included by getModelFromHomology

8. homoacontinate hydratase (r_0542), EC 4.2.1.36
   but-1-ene-1,2,4-tricarboxylic acid + H2O => homoisocitrate  (mitochondrion)
   Genes: RHTO_00539 or RHTO_05318 or RHTO_08030
   Note: Included by getModelFromHomology

9. homoisocitrate dehydrogenase (r_0545), EC 1.1.1.87
   homoisocitrate + NAD => 2-oxoadipic acid + CO2 + H+ + NADH  (mitochondrion)
   Genes: RHTO_06717
   Note: Manual curation

10. 2-aminoadipate transaminase (r_0018), EC 2.6.1.39, 2.6.1.57, 2.6.1.7
   2-oxoadipic acid + L-glutamate => 2-oxoglutarate + L-2-aminoadipate  (cytoplasm)
   Genes: RHTO_07353
   Note: Included by getModelFromHomology

11. phenylalanine transaminase (r_0851), EC 2.6.1.39, 2.6.1.57
   2-oxoglutarate + L-phenylalanine => keto-phenylpyruvate + L-glutamate  (cytoplasm)
   Genes: RHTO_00143 or RHTO_07034
   Note: Identified by MENECO to produce biomass components

12. saccharopine dehydrogenase (NADP, L-glutamate forming) (r_0989), EC 1.5.1.10
   H+ + L-allysine + L-glutamate + NADPH => H2O + L-saccharopine + NADP(+)  (cytoplasm)
   Genes: RHTO_04540
   Note: Included by getModelFromHomology

13. saccharopine dehydrogenase (NAD, L-lysine forming) (r_0988), EC 1.5.1.7
   H2O + L-saccharopine + NAD => 2-oxoglutarate + H+ + L-lysine + NADH  (cytoplasm)
   Genes: RHTO_03579
   Note: Included by getModelFromHomology

14. tryptophan transaminase (r_1056), EC 2.6.1.39, 2.6.1.57
   2-oxoglutarate + L-tryptophan => indole-3-pyruvate + L-glutamate  (cytoplasm)
   Genes: RHTO_00143 or RHTO_07034
   Note: Identified by MENECO to produce biomass components

15. tyrosine transaminase (r_1063), EC 2.6.1.39, 2.6.1.57
   3-(4-hydroxyphenyl)pyruvate + L-glutamate => 2-oxoglutarate + L-tyrosine  (cytoplasm)
   Genes: RHTO_00143 or RHTO_07034
   Note: Identified by MENECO to produce biomass components

16. L-aminoadipate-semialdehyde dehydrogenase (NADPH) (r_0678), EC 1.2.1.31, 1.2.1.95, 2.7.8.7
   ATP + H+ + L-2-aminoadipate + NADPH => AMP + diphosphate + L-allysine + NADP(+)  (cytoplasm)
   Genes: RHTO_01494 and RHTO_06911
   Note: Identified by MENECO to produce biomass components